AGORA2 Streptococcus pneumoniae GA02270: Vitamin B2 metabolism
Organism: Streptococcus pneumoniae GA02270
10 reactions and 9 genes.

reaction | equation | compartment | EC | gene rule | PMID
3,4-Dihydroxy-2-butanone-4-phosphate synthase | D-ribulose 5-phosphate(2-) → 3,4-dihydroxy-2-butanone 4-phosphate + Formate + H+ | cytosol | 4.1.99.12 | 760743.3.230_6.peg | -
riboflavin synthase | 4-(1-D-Ribitylamino)-5-aminouracil + 3,4-dihydroxy-2-butanone 4-phosphate → 6,7-Dimethyl-8-(1-D-ribityl)lumazine + 2 H2O + phosphate | cytosol | 2.5.1.9 | 760743.3.229_8.peg | -
riboflavin synthase | 2 6,7-Dimethyl-8-(1-D-ribityl)lumazine → 4-(1-D-Ribitylamino)-5-aminouracil + Riboflavin | cytosol | 2.5.1.9 | 760743.3.231_10.peg | -
Riboflavin Kinase | ATP + Riboflavin → ADP + FMN + H+ | cytosol | 2.7.1.26 | 760743.3.1147_17_19.peg | -
FMN Adenylyltransferase | ATP + FMN + H+ → FAD + Diphosphate | cytosol | 2.7.7.2 | 760743.3.1147_17_19.peg | -
diaminohydroxyphosphoribosylaminopryrimidine deaminase (25drapp) | 2,5-Diamino-6-(ribosylamino)-4-(3H)-pyrimidinone 5-phosphate + H2O + H+ → 5-Amino-6-(5-phosphoribosylamino)uracil + Ammonium | cytosol | 3.5.4.26 | 760743.3."232_2_5.peg or 760743.3.233_2_5".peg | -
5-amino-6-(5-phosphoribosylamino)uracil reductase | 5-Amino-6-(5-phosphoribosylamino)uracil + H+ + NADPH → 5-Amino-6-(5-phosphoribitylamino)uracil + NADP+ | cytosol | 1.1.1.193 | 760743.3."232_2_5.peg or 760743.3.233_2_5".peg | -
Ferroxidase | 4 Fe2+ + 4 H+ + O2 → 4 Fe3+ + 2 H2O | cytosol | 1.16.3.1 | CN58_RS10995 | -
GTP cyclohydrolase II | GTP + 3 H2O → 2,5-Diamino-6-hydroxy-4-(5-phosphoribosylamino)-pyrimidine + Formate + 2 H+ + Diphosphate | cytosol | 3.5.4.25 | 760743.3.230_6.peg | -
GTP diphosphokinase | ATP + GTP → AMP + Guanosine 3-diphosphate 5-triphosphate + H+ | cytosol | 2.7.6.5 | CN58_RS11340 or CN58_RS08930 | -

Genes: 760743.3."232_2_5.peg, 760743.3.233_2_5".peg, 760743.3.230_6.peg, CN58_RS10995, 760743.3.1147_17_19.peg, CN58_RS11340, CN58_RS08930, 760743.3.229_8.peg, 760743.3.231_10.peg